KBase model GCF_000026125.1: Citrate cycle (TCA cycle)
Organism: Herminiimonas arsenicoxydans
12 reactions and 11 genes.
The model file names no subsystems; reactions are grouped by the subsystem or pathway that their identifiers have in BiGG, VMH, KEGG or MetaCyc, so a group may be only a fragment of its pathway.

reaction | equation | compartment | EC | gene rule | PMID
rxn00248_c0: (S)-malate:NAD+ oxidoreductase | NAD + L-Malate <=> NADH + Oxaloacetate + H+ | cytosol | 1.1.1.299, 1.1.1.37 | HEAR_RS08245 | -
rxn00256_c0: acetyl-CoA:oxaloacetate C-acetyltransferase (thioester-hydrolysing) | H2O + Acetyl-CoA + Oxaloacetate => CoA + H+ + Citrate | cytosol | 2.3.3.1, 2.3.3.16, 2.3.3.3 | HEAR_RS08210 | -
rxn00974_c0: citrate hydro-lyase (cis-aconitate-forming) | Citrate <=> H2O + cis-Aconitate | cytosol | 4.2.1.3, 4.2.1.4 | HEAR_RS08260 | -
rxn01388_c0: isocitrate hydro-lyase (cis-aconitate-forming) | Isocitrate <=> H2O + cis-Aconitate | cytosol | 4.2.1.3 | HEAR_RS08260 | -
rxn00285_c0: Succinate:CoA ligase (ADP-forming) | ATP + CoA + Succinate <=> ADP + Phosphate + Succinyl-CoA | cytosol | 6.2.1.5 | HEAR_RS01600 and HEAR_RS01605 | -
rxn01872_c0: succinyl-CoA:enzyme N6-(dihydrolipoyl)lysine S-succinyltransferase | Succinyl-CoA + Dihydrolipoamide <=> CoA + S-Succinyldihydrolipoamide | cytosol | 2.3.1.61 | HEAR_RS08200 | -
rxn02376_c0: 3-Carboxy-1-hydroxypropyl-ThPP:lipoamde | Lipoamide + 3-Carboxy-1-hydroxypropyl-ThPP <=> TPP + S-Succinyldihydrolipoamide | cytosol | 1.2.4.2 | HEAR_RS08205 | -
rxn00441_c0: 2-Oxoglutarate:Thiamin diphosphate 2-oxidoreductase(decarboxylating | 2-Oxoglutarate + TPP + H+ => CO2 + 3-Carboxy-1-hydroxypropyl-ThPP | cytosol | 1.2.4.2 | HEAR_RS08205 | -
rxn00505_c0: Isocitrate:NAD+ oxidoreductase (decarboxylating) | NAD + Isocitrate => NADH + CO2 + 2-Oxoglutarate | cytosol | 1.1.1.286, 1.1.1.41 | HEAR_RS15285 | -
rxn00799_c0: (S)-malate hydro-lyase (fumarate-forming) | L-Malate <=> H2O + Fumarate | cytosol | 4.2.1.2 | HEAR_RS04230 or HEAR_RS11750 | -
rxn01387_c0: Isocitrate:NADP+ oxidoreductase (decarboxylating) | NADP + Isocitrate <=> NADPH + H+ + Oxalosuccinate | cytosol | 1.1.1.42 | HEAR_RS16220 | -
rxn00199_c0: oxalosuccinate carboxy-lyase (2-oxoglutarate-forming) | H+ + Oxalosuccinate => CO2 + 2-Oxoglutarate | cytosol | 1.1.1.42, 4.1.1.- | HEAR_RS16220 | -